218496.4 (emmamglass/PATHGENN): Aminobenzoate degradation
Organism: Tropheryma whipplei TW08/27
3 reactions and 4 genes.
The model file names no subsystems; reactions are grouped by the subsystem or pathway that their identifiers have in BiGG, VMH, KEGG or MetaCyc, so a group may be only a fragment of its pathway.
Identifiers like pstg:E8M01_18255 are KEGG genes, often of other species, which seem to stand in for this genome's matching genes.

reaction | equation | compartment | EC | gene rule | PMID
vanillin:NAD oxidoreductase | Vanillin + H2O + NAD <-> Vanillate + NADH + 2 H+ | cytosol | 1.2.1.67 | pstg:E8M01_18255 | -
(S)-2-Hydroxy-2-Phenylacetate:Acceptor 2-Oxidoreductase | (S)-Mandelate + FMN <-> FMNH2 + Benzoylformate | cytosol | 1.1.99.31 | bhm:D558_0941 | -
Acylamide aminohydrolase | Benzamide + H2O -> Benzoate + NH3 | cytosol | 3.5.1.4 | vei:Veis_0353 or lagg:B0E33_10030 | -

Genes: pstg:E8M01_18255, bhm:D558_0941, vei:Veis_0353, lagg:B0E33_10030